Cardiolipin Biosynthesis CL(18:0/20:1(11Z)/22:1(13Z)/22:1(13Z)) (SMP0081506, PW082522)

Organism: Arabidopsis thaliana
Category: Metabolite Pathway / Metabolic

Description:
Cardiolipin (CL) is an important component of the inner mitochondrial membrane, and it is essential for the optimal function of numerous enzymes that are involved in mitochondrial energy metabolism (Wikipedia). Cardiolipin biosynthesis occurs mainly in the mitochondria. All membrane-localized enzymes are coloured dark green in the image. First, dihydroxyacetone phosphate (or glycerone phosphate) from glycolysis is used by the chloroplastic enzyme glycerol-3-phosphate dehydrogenase [NAD(+)] to synthesize sn-glycerol 3-phosphate. Second, the mitochondrial enzyme glycerol-3-phosphate acyltransferase esterifies an acyl-group to the sn-1 position of sn-glycerol 3-phosphate to form 1-acyl-sn-glycerol 3-phosphate (lysophosphatidic acid or LPA). Third, the enzyme 1-acyl-sn-glycerol-3-phosphate acyltransferase converts LPA into phosphatidic acid (PA or 1,2-diacyl-sn-glycerol 3-phosphate) by esterifying an acyl-group to the sn-2 position of the glycerol backbone. PA is then transferred to the inner mitochondrial membrane to continue cardiolipin synthesis. Fourth, magnesium-dependent phosphatidate cytidylyltransferase catalyzes the conversion of PA into CDP-diacylglycerol. Fifth, CDP-diacylglycerol--glycerol-3-phosphate 3-phosphatidyltransferase synthesizes phosphatidylglycerophosphate (PGP). Sixth, phosphatidylglycerophosphatase and protein-tyrosine phosphatase dephosphorylates PGP to form phosphatidylglycerol (PG). Last, cardiolipin synthase catalyzes the synthesis of cardiolipin by transferring a phosphatidyl group from a second CDP-diacylglycerol to PG. It requires a divalent metal cation cofactor.

Steps:
1. NADH + Dihydroxyacetone phosphate + Hydrogen Ion => NAD + Glycerol 3-phosphate; catalyst: Glycerol-3-phosphate dehydrogenase [NAD(+)], chloroplastic (DHAPRD)
2. Stearoyl-CoA + Glycerol 3-phosphate => Coenzyme A + LPA(18:0/0:0); catalyst: glycerol-3-phosphate acyltransferase 1 (GPAT1)
3. LPA(18:0/0:0) + Gondoyl-CoA => Coenzyme A + PA(18:0/20:1(11Z)); catalyst: 1-acyl-sn-glycerol-3-phosphate acyltransferase 3 (LPAT3)
4. Transport: PA(18:0/20:1(11Z)) [Mitochondrial Outer Membrane] => PA(18:0/20:1(11Z)) [Mitochondrial Inner Membrane]
5. Cytidine triphosphate + PA(18:0/20:1(11Z)) => CDP-DG(18:0/20:1(11Z)) + Pyrophosphate; catalyst: Phosphatidate cytidylyltransferase 1 (CDS1); EC 2.7.7.41
6. CDP-DG(18:0/20:1(11Z)) + Glycerol 3-phosphate => Cytidine monophosphate + PGP(18:0/20:1(11Z)); catalyst: CDP-diacylglycerol--glycerol-3-phosphate 3-phosphatidyltransferase 1, chloroplastic (PGP1); EC 2.7.8.5
7. Water + PGP(18:0/20:1(11Z)) => PG(18:0/20:1(11Z)) + Phosphate; catalyst: Putative dual specificity protein phosphatase DSP8 (AT2G35680)
8. CDP-DG(22:1(13Z)/22:1(13Z)) + PG(18:0/20:1(11Z)) => Cytidine monophosphate + CL(18:0/20:1(11Z)/22:1(13Z)/22:1(13Z)); catalyst: Cardiolipin synthase (CMP-forming), mitochondrial (CLS)

Linked pathways:
Glycolysis via Dihydroxyacetone phosphate

Proteins:
Cardiolipin synthase (CMP-forming), mitochondrial (CLS, Q93YW7); Phosphatidate cytidylyltransferase 1 (CDS1, O04928); 1-acyl-sn-glycerol-3-phosphate acyltransferase 3 (LPAT3, Q9SYC8); Putative dual specificity protein phosphatase DSP8 (AT2G35680, Q9ZQP1); glycerol-3-phosphate acyltransferase 1 (GPAT1, Q9SHJ5); CDP-diacylglycerol--glycerol-3-phosphate 3-phosphatidyltransferase 1, chloroplastic (PGP1, O80952); Glycerol-3-phosphate dehydrogenase [NAD(+)] 1, chloroplastic (DHAPRD, Q9SCX9)

Metabolites:
CDP-DG(18:0/20:1(11Z)); CDP-DG(22:1(13Z)/22:1(13Z)); CL(18:0/20:1(11Z)/22:1(13Z)/22:1(13Z)); Coenzyme A; Cytidine monophosphate; Cytidine triphosphate; Dihydroxyacetone phosphate; Glycerol 3-phosphate; Gondoyl-CoA; Hydrogen Ion; LPA(18:0/0:0); NAD; NADH; PA(18:0/20:1(11Z)); PG(18:0/20:1(11Z)); PGP(18:0/20:1(11Z)); Phosphate; Pyrophosphate; Stearoyl-CoA; Water

References:
PMID 22409430, PMID 22303259, PMID 9628582, PMID 27862469, PMID 14593172, PMID 12897259, PMID 11130712, PMID 14993207, PMID 9085581, PMID 12068104, PMID 10617197